Amino sugar and nucleotide sugar metabolism in Yarrowia lipolytica
Subsystem of v4.1.2 (Halion1/dFBA-Y.lipo), a genome-scale metabolic model of Yarrowia lipolytica. It holds 23 reactions and 26 genes.

reaction | equation | compartment | EC | gene rule | PMID
y000458: galactokinase | ATP + D-galactose => ADP + alpha-D-galactose 1-phosphate + H+ | cytoplasm | 2.7.1.6 | YALI0C13090g | -
y000459: galactose-1-phosphate uridylyltransferase | alpha-D-galactose 1-phosphate + H+ + UTP => diphosphate + UDP-D-galactose | cytoplasm | 2.7.7.12 | YALI0F23947g | -
y001070: UDPglucose 4-epimerase | UDP-D-glucose <=> UDP-D-galactose | cytoplasm | 5.1.3.2, 5.1.3.3 | YALI0E26829g | -
y001071: UDPglucose--hexose-1-phosphate uridylyltransferase | alpha-D-galactose 1-phosphate + UDP-D-glucose <=> D-glucose 1-phosphate + UDP-D-galactose | cytoplasm | 2.7.7.12 | YALI0F23947g | -
y000888: phosphoglucomutase | D-glucose 6-phosphate <=> D-glucose 1-phosphate | cytoplasm | 5.4.2.2 | YALI0E02090g | 18042468, 8119301
y001084: UTP-glucose-1-phosphate uridylyltransferase | D-glucose 1-phosphate + H+ + UTP <=> diphosphate + UDP-D-glucose | cytoplasm | 2.7.7.9 | YALI0A02310g | 7588797
y000533: hexokinase (D-fructose:ATP) | ATP + D-fructose => ADP + D-fructose 6-phosphate + H+ | cytoplasm | 2.7.1.1 | YALI0B22308g | -
y000467: glucose-6-phosphate isomerase | D-glucose 6-phosphate <=> D-fructose 6-phosphate | cytoplasm | 5.3.1.9 | YALI0F07711g | 8435847
y000477: glutamine-fructose-6-phosphate transaminase | D-fructose 6-phosphate + L-glutamine => alpha-D-glucosamine 6-phosphate + L-glutamate | cytoplasm | 2.6.1.16 | YALI0B21428g | 2656689
y000760: N-acetylglucosamine-6-phosphate synthase | acetyl-CoA + alpha-D-glucosamine 6-phosphate <=> CoA + H+ + N-acetyl-D-glucosamine 6-phosphate | cytoplasm | 2.3.1.4 | YALI0D20152g | 9867860
y000882: phosphoacetylglucosamine mutase | N-acetyl-D-glucosamine 6-phosphate <=> N-acetyl-alpha-D-glucosamine 1-phosphate | cytoplasm | 5.4.2.3 | YALI0E29579g | 8174553
y001069: UDP-N-acetylglucosamine diphosphorylase | H+ + N-acetyl-alpha-D-glucosamine 1-phosphate + UTP <=> diphosphate + UDP-N-acetyl-alpha-D-glucosamine | cytoplasm | 2.7.7.23 | YALI0E03146g | 16408321
y000272: chitin synthase | UDP-N-acetyl-alpha-D-glucosamine => chitin + H+ + UDP | cytoplasm | 2.4.1.16 | YALI0B16324g or YALI0C24354g or YALI0D03179g or YALI0D25938g or YALI0E10417g or YALI0E22198g or YALI0F28655g | 16408321
y000271: chitin deacetylase | chitin [cytoplasm] + H2O [cytoplasm] => acetate [cytoplasm] + chitosan [cell envelope] + H+ [cytoplasm] | several | 3.5.1.41 | YALI0F30833g | -
y300073: N-Acetyl-D-glucosamine-6-phosphate amidohydrolase | H2O + N-acetyl-D-glucosamine 6-phosphate => acetate + alpha-D-glucosamine 6-phosphate | cytoplasm | 3.5.1.25 | YALI0E20163g | -
y000890: phosphoglucosamine mutase | alpha-D-glucosamine 1-phosphate <=> alpha-D-glucosamine 6-phosphate | cytoplasm | 5.4.2.3 | YALI0E29579g | 8174553
y000723: mannose-6-phosphate isomerase | D-mannose 6-phosphate <=> D-fructose 6-phosphate | cytoplasm | 5.3.1.8 | YALI0B18348g | -
y000534: hexokinase (D-glucose:ATP) | ATP + D-glucose => ADP + D-glucose 6-phosphate + H+ | cytoplasm | 2.7.1.1, 2.7.1.2 | YALI0B22308g or YALI0E15488g | 6394965
y000535: hexokinase (D-mannose:ATP) | ATP + D-mannose => ADP + D-mannose 6-phosphate + H+ | cytoplasm | 2.7.1.1 | YALI0B22308g | -
y000902: phosphomannomutase | D-mannose 1-phosphate <=> D-mannose 6-phosphate | cytoplasm | 5.4.2.8 | YALI0D13112g | -
y000722: mannose-1-phosphate guanylyltransferase | D-mannose 1-phosphate + GTP + H+ => diphosphate + GDP-alpha-D-mannose | cytoplasm | 2.7.7.13 | YALI0C06490g | -
y000907: phosphopentomutase | alpha-D-ribose 1-phosphate <=> ribose-5-phosphate | cytoplasm | 5.4.2.2, 5.4.2.7 | YALI0E02090g or YALI0E02244g | -
y300072: ATP:D-glucosamine 6-phosphotransferase | ATP + D-glucosamine => ADP + alpha-D-glucosamine 6-phosphate + H+ | cytoplasm | 2.7.1.1 | YALI0B22308g or YALI0E15488g or YALI0E20207g | -